A KEGG organism pathway
Organism: Listeria monocytogenes NE dc2014 (Prokaryotes > Bacteria > Bacilli > Listeria)
Genes are placed on KEGG's reference pathway by orthology. The organism may not use every step.

Genes
- CQ02_13990: alpha-mannosidase [K01191; EC 3.2.1.24]

Name of this pathway: Other glycan degradation - Listeria monocytogenes NE dc2014
KEGG pathway lmok00511
Class: Metabolism > Glycan biosynthesis and metabolism
